Glycine and Serine Metabolism in an organism or community that the file does not name
Subsystem of bin_10_operams (gzampieri/coco_paper), a genome-scale metabolic model of an organism or community that the file does not name. It holds 10 reactions and 13 genes.
The model file names no subsystems; reactions are grouped by the subsystem or pathway that their identifiers have in BiGG, VMH, KEGG or MetaCyc, so a group may be only a fragment of its pathway.

1. D-serine dehydrogenase (DSERDHr)
   NADP+ + D-Serine <=> 2-Aminomalonate semialdehyde + H+ + NADPH  (cytosol)
   Genes: bin_10_operams__5_176

2. L-serine dehydrogenase (LSERDHr), EC 1.1.1.276
   NADP+ + L-Serine <=> 2-Aminomalonate semialdehyde + H+ + NADPH  (cytosol)
   Genes: bin_10_operams__19_26 or bin_10_operams__5_176

3. Glycerate kinase (GLYCK2), EC 2.7.1.31
   ATP + (R)-Glycerate => D-Glycerate 2-phosphate + ADP + H+  (cytosol)
   Genes: bin_10_operams__9_15

4. Phosphoglycerate dehydrogenase (PGCD), EC 1.1.1.95
   3-Phospho-D-glycerate + NAD+ => 3-Phosphohydroxypyruvate + H+ + NADH  (cytosol)
   Genes: bin_10_operams__1_226

5. Phosphoserine transaminase (PSERT), EC 2.6.1.52
   3-Phosphohydroxypyruvate + L-Glutamate => 2-Oxoglutarate + O-Phospho-L-serine  (cytosol)
   Genes: bin_10_operams__1_25 or bin_10_operams__9_38

6. Phosphoserine phosphatase (L-serine) (PSP_L), EC 3.1.3.3
   H2O + O-Phospho-L-serine => Phosphate + L-Serine  (cytosol)

7. Glycine hydroxymethyltransferase, reversible (GHMT2r), EC 2.1.2.1
   L-Serine + 5,6,7,8-Tetrahydrofolate <=> Glycine + H2O + 5,10-Methylenetetrahydrofolate  (cytosol)
   Genes: bin_10_operams__7_113

8. Glycine C-acetyltransferase (GLYAT), EC 2.3.1.37
   Acetyl-CoA + Glycine <=> L-2-Amino-3-oxobutanoate + CoA  (cytosol)
   Genes: bin_10_operams__1_99 or bin_10_operams__5_72

9. L-serine deaminase (SERD_L), EC 4.3.1.19
   L-Serine => Ammonium + Pyruvate  (cytosol)
   Genes: bin_10_operams__9_58 or (bin_10_operams__3_17 and bin_10_operams__3_18)

10. Sarcosine oxidase (SARCOX), EC 1.5.3.1
   H2O + O2 + Sarcosine => Formaldehyde + Glycine + Hydrogen peroxide  (cytosol)
   Genes: bin_10_operams__5_76